One subsystem of Gluconobacter_oxydans_621H_SEED_model (yw595/SEED), a genome-scale metabolic model of Gluconobacter oxydans 621H: 6 reactions and 2 genes.

- NADPH + H+ + Dihydrobiopterin <=> NADP + Tetrahydrobiopterin in the cytosol. NADPH:6,7-dihydropteridine oxidoreductase (EC 1.5.1.34), encoded by peg.191.
- NADH + H+ + Dihydrobiopterin <=> NAD + Tetrahydrobiopterin in the cytosol. NADH:6,7-dihydropteridine oxidoreductase (EC 1.5.1.34), encoded by peg.191.
- H2O + GTP => Formamidopyrimidine nucleoside triphosphate in the cytosol. GTP 7,8-8,9-dihydrolase (EC 3.5.4.16), encoded by peg.1480.
- H2O + Formamidopyrimidine nucleoside triphosphate <=> Formate + H+ + 2,5-Diaminopyrimidine nucleoside triphosphate in the cytosol. Formamidopyrimidine nucleoside triphosphate 7,8-8,9-dihydrolase (EC 3.5.4.16), encoded by peg.1480.
- 2,5-Diaminopyrimidine nucleoside triphosphate <=> 2,5-Diamino-6-(5'-triphosphoryl-3',4'-trihydroxy-2'-oxopentyl)- amino-4-oxopyrimidine in the cytosol. GTP 7,8-8,9-dihydrolase (EC 3.5.4.16), encoded by peg.1480.
- 2,5-Diamino-6-(5'-triphosphoryl-3',4'-trihydroxy-2'-oxopentyl)- amino-4-oxopyrimidine => H2O + 7,8-Dihydroneopterin 3'-triphosphate in the cytosol. 2-Amino-4-hydroxy-6-(erythro-1,2,3-trihydroxypropyl) (EC 3.5.4.16), encoded by peg.1480.

Subsystem: Pterin biosynthesis